Chloroalkane and chloroalkene degradation in Colwellia psychrerythraea (strain 34H / ATCC BAA-681)
Subsystem of Path2Models BMID000000141798, a genome-scale metabolic model of Colwellia psychrerythraea (strain 34H / ATCC BAA-681). It holds 12 reactions and 12 genes.
The model assigns no subsystems; reactions are grouped by the KEGG pathway of their KEGG reaction, so a group may be only a fragment of its pathway. Arrows are two-way because the pipeline did not curate directions.

reaction | equation | compartment | EC | gene rule | PMID
trans-1,3-Dichloropropene chlorohydrolase | H2O + (E)-1,3-dichloropropene <=> H(+) + Cl(-) + 3-chloroprop-2-en-1-ol | intracellular | 3.8.1.5 | CPS_2154 | -
trans-3-Chloro-2-propene-1-ol:NAD+ oxidoreductase | H(+) + NADH(2-) + trans-3-Chloroallyl aldehyde <=> 3-chloroprop-2-en-1-ol + NAD(+) | intracellular | 1.1.1.1 | CPS_0817 or CPS_1431 or CPS_3853 | -
cis-3-chloro-2-propene-1-ol:NAD+ oxidoreductase | H(+) + NADH(2-) + cis-3-Chloroallyl aldehyde <=> cis-3-chloroprop-2-en-1-ol + NAD(+) | intracellular | 1.1.1.1 | CPS_0817 or CPS_1431 or CPS_3853 | -
cis-1,3-Dichloropropene chlorohydrolase | H2O + (Z)-1,3-dichloropropene <=> H(+) + Cl(-) + cis-3-chloroprop-2-en-1-ol | intracellular | 3.8.1.5 | CPS_2154 | -
Chloroacetic acid halidohydrolase | H(+) + glycolate + Cl(-) <=> chloroacetate + H2O | intracellular | 3.8.1.10, 3.8.1.2, 3.8.1.3, 3.8.1.9 | CPS_3130 or MetaCyc_GI48_3130_MONOMER | -
Chloroacetaldehyde:NAD+ oxidoreductase | 2 H(+) + NADH(2-) + chloroacetate <=> chloroacetaldehyde + H2O + NAD(+) | intracellular | 1.2.1.-, 1.2.1.3 | CPS_1885 or CPS_3862 or CPS_4669 | -
2-chloroethanol:cytochrome c oxidoreductase | 2 H(+) + chloroacetaldehyde + 2 ferrocytochrome c <=> 2 ferricytochrome c + 2-chloroethanol | intracellular | 1.1.2.8 | CPS_1887 | -
1,2-Dichloroethane halidohydrolase | H2O + 1,2-dichloroethane <=> H(+) + 2-chloroethanol + Cl(-) | intracellular | 3.8.1.5 | CPS_2154 | -
2-chloroethanol:cytochrome c oxidoreductase | 2 H(+) + 2 a reduced cytochrome cL + chloroacetaldehyde <=> 2-chloroethanol + 2 Cytochrome cL | intracellular | 1.1.2.7 | CPS_1887 | -
Formaldehyde:NAD+ oxidoreductase | H2O + formaldehyde + NAD(+) <=> 2 H(+) + NADH(2-) + formate | intracellular | 1.2.1.22, 1.2.1.24, 1.2.1.3, 1.2.1.32, 1.2.1.46, 1.5.1.12 | CPS_4039 or MetaCyc_GI48_4039_MONOMER | -
R05237 | H2O + trans-3-Chloroallyl aldehyde <=> 2 H(+) + 3-chloroacrylate | intracellular | 1.2.1.3 | CPS_1885 or CPS_3862 or CPS_4669 | -
R05238 | H2O + cis-3-Chloroallyl aldehyde <=> 2 H(+) + cis-3-Chloroacrylic acid | intracellular | 1.2.1.3 | CPS_1885 or CPS_3862 or CPS_4669 | -

Genes: CPS_3130, MetaCyc_GI48_3130_MONOMER, CPS_2154, CPS_0817, CPS_1431, CPS_3853, CPS_1885, CPS_3862, CPS_4669, CPS_4039, MetaCyc_GI48_4039_MONOMER, CPS_1887